873533.3 (emmamglass/ProbioticsAndWomensHealth): Drug metabolism - other enzymes
Organism: Hoylesella oralis ATCC 33269
9 reactions and 10 genes.
The model file names no subsystems; reactions are grouped by the subsystem or pathway that their identifiers have in BiGG, VMH, KEGG or MetaCyc, so a group may be only a fragment of its pathway.
The model names genes by KEGG entries, such as dau:Daud_2046. These are probably homologs, not this organism's own genes.

1. 5'-deoxy-5-fluorocytidine aminohydrolase (rxn11749_c), EC 3.5.4.5
   5'-Deoxy-5-fluorocytidine + H2O + H+ <-> Doxifluridine + NH3  (cytosol)
   Genes: dau:Daud_2046 or peo:AS203_06480

2. 6-Methylthiopurine 5'-Monophosphate Ribonucleotide:Diphosphate Phospho-D-Ribosyltransferase (rxn11766_c), EC 2.4.2.8
   6-Methylmercaptopurine + PRPP <-> 6-Methylthioinosine-5'-monophosphate + PPi + H+  (cytosol)
   Genes: poc:NCTC13071_02333

3. 6-Thioinosine 5'-Monophosphate:Diphosphate Phospho-D-Ribosyltransferase (rxn11765_c), EC 2.4.2.8
   Mercaptopurine + PRPP <-> 6-Thioinosine 5'-monophosphate + PPi + H+  (cytosol)
   Genes: poc:NCTC13071_02333

4. 6-thioinosine 5'-monophosphate:NAD+ oxidoreductase (rxn11768_c), EC 1.1.1.205
   6-Thioinosine 5'-monophosphate + H2O + NAD <-> 6-Thioxanthine 5'-monophosphate + NADH + H+  (cytosol)
   Genes: cted:CTEST_02475 or poc:NCTC13071_00691

5. 6-Thioxanthine 5'-Monophosphate:L-Glutamine Amido-Ligase (Amp-Forming) (rxn11772_c), EC 6.3.5.2
   6-Thioxanthine 5'-monophosphate + H2O + ATP + L-Glutamine <-> 6-Thioguanosine monophosphate + PPi + AMP + L-Glutamate + 3 H+  (cytosol)
   Genes: peo:AS203_04955

6. 6-Thioguanosine Monophosphate:Diphosphate Phospho-D-Ribosyltransferase (rxn11773_c), EC 2.4.2.8
   Thioguanine + PRPP <-> PPi + H+ + 6-Thioguanosine monophosphate  (cytosol)
   Genes: poc:NCTC13071_02333

7. ATP:5-fluorodeoxyuridine 5'-phosphotransferase (rxn11761_c), EC 2.7.1.21
   Floxuridine + ATP <-> 5-Fluorodeoxyuridine monophosphate + ADP + H+  (cytosol)
   Genes: poc:NCTC13071_02265

8. 5-fluorouridine:phosphate alpha-D-ribosyltransferase (rxn11757_c), EC 2.4.2.3
   5-FU + Ribose 1-phosphate -> 5-Fluorouridine + Phosphate  (cytosol)
   Genes: poc:NCTC13071_01362

9. ATP:5-fluorouridine 5'-phosphotransferase (rxn11760_c), EC 2.7.1.48
   5-Fluorouridine + ATP <-> 5-Fluorouridine monophosphate + ADP + H+  (cytosol)
   Genes: poc:NCTC13071_00590 or peo:AS203_04540